4-nitrophenol degradation II in an organism or community that the file does not name
Subsystem of MGYG000316505.gff (ParkinsonLab/ChickenGIT_modeling), a genome-scale metabolic model of an organism or community that the file does not name. It holds 3 reactions and 1 gene.

1. 3-oxoadipate:NAD+ oxidoreductase, EC 1.3.1.32
   H+ + NADH + Maleylacetate => NAD + 3-Oxoadipate  (cytosol)
   Genes: MGYG000316505_7_53212_51797

2. 3-oxoadipate:NADP+ oxidoreductase, EC 1.3.1.32
   H+ + NADPH + Maleylacetate => NADP + 3-Oxoadipate  (cytosol)
   Genes: MGYG000316505_7_53212_51797

3. maleylacetate reductase, EC 1.3.1.32
   H+ + NADH + 5-Methylmaleylacetate => NAD + 2-Methyl-3-oxoadipate  (cytosol)
   Genes: MGYG000316505_7_53212_51797